Exchange/demand reaction in an organism or community that the file does not name
Subsystem of iEC042_1314 (pascalaldo/bigg_models_data), a genome-scale metabolic model of an organism or community that the file does not name. It holds 173 reactions.
The model file names no subsystems; reactions are grouped by the subsystem or pathway that their identifiers have in BiGG, VMH, KEGG or MetaCyc, so a group may be only a fragment of its pathway.

Boundary reactions, cytosol, leaves the system: 5'-deoxyribose; S-Adenosyl-4-methylthio-2-oxobutanoate.
Boundary reactions, extracellular space, leaves the system: 1,5-Diaminopentane; 2-Dehydro-3-deoxy-D-gluconate; 4-Aminobutanoate; 4-Hydroxyphenylacetaldehyde; Acetate; Acetoacetate; Acetaldehyde; N-Acetyl-D-galactosamine; N-Acetyl-D-glucosamine; N-Acetyl-D-mannosamine; N-Acetylneuraminate; Adenine; Adenosine; Adenosylcobalamin; 2-Oxoglutarate; D-Alanyl-D-alanine; Allantoin; AMP; Arbutin; arsenite; Biotin; Butyrate (n-C4:0); butanesulfonate; Cobinamide; Cadmium; Cys-Gly; Choline; N,N'-diacetylchitobiose; Citrate; CMP; L-Carnitine; Cytosine; Cyanate; Cytidine; Deoxycytidine; Dodecanoate (n-C12:0); Deoxyguanosine; Deoxyinosine; Dimethyl sulfide; Dimethyl sulfoxide; Dopamine; dTMP; Deoxyuridine; Ethanolamine; ethanesulfonate; Ethanol; Formaldehyde; Ferrichrome; Formate; D-Fructose; D-Fructuronate; Fumarate; D-Glucose 6-phosphate; D-Galactose; Galactitol; D-Galacturonate; D-Glucosamine; gamma-butyrobetaine; D-Gluconate; D-Glucarate; D-Glucuronate; Glycine; Glycine betaine; Glycerol; Glycerol 3-phosphate; Glycolate; Guanosine; Oxidized glutathione; Reduced glutathione; GTP; Guanine; H2; Hydrogen peroxide; Hydrogen sulfide; Hexadecanoate (n-C16:0); Hg2+; Hypoxanthine; Indole; myo-Inositol; Inosine; Isethionic acid; Lactose; Maltose; Maltohexaose; Maltotriose; D-Mannose; D-Mannose 6-phosphate; Melibiose; Methanol; D-Mannitol; methanesulfonate; Nitrous oxide; Nicotinate; NMN; Nitric oxide; Nitrite; Nitrate; octadecanoate (n-C18:0); octadecenoate (n-C18:1); Ornithine; Orotate; Phenethylamine; Protoheme; Propionate (n-C3:0); Propanal; Phenylpropanoate; Phosphonate; Putrescine; Pyridoxamine; Pyridoxal; Pyridoxine; Pyruvate; L-Rhamnose; Shikimate; Sulfite; Spermidine; Succinate; Sucrose; sulfoacetate; Taurine; Thiamin; Thymine; Thymidine; trimethylamine; Trimethylamine N-oxide; Trehalose; Thiosulfate; tetradecanoate (n-C14:0); Tyramine; Uracil; Urea; Uridine; Xanthine; Xanthosine; 4-Hydroxyphenylacetate; 4-Aminobenzoate; cis-Aconitate; Tetrathionate; Oxaloacetate; 2-Deoxy-D-ribose; Diacetyl; cellobiose; (R,R)-2,3-Butanediol; 1,3-Propanediol; Benzoate; Phenylacetic acid; Salicin; D Galactosamine; Raffinose.
Boundary reactions, extracellular space, both ways: Calcium; Cob(I)alamin; Chloride; CO2; Co2+; Cu2+; Fe2+; Fe3+; H+; H2O; potassium; magnesium; Mn2+; Molybdate; Sodium; Ammonium; nickel; O2; Phosphate; Selenate; Sulfate; Zinc.